iBmic (maureencarey/paradigm): Folate biosynthesis
Organism: an organism or community that the file does not name
5 reactions and 1 gene.
The model file names no subsystems; reactions are grouped by the subsystem or pathway that their identifiers have in BiGG, VMH, KEGG or MetaCyc, so a group may be only a fragment of its pathway.

1. Dihydrofolate:NAD+ oxidoreductase, EC 1.5.1.3
   Folate + H+ + NADH => 7,8-Dihydrofolate + NAD+  (cytoplasm)

2. 5,6,7,8-Tetrahydrofolate:NAD+ oxidoreductase, EC 1.5.1.3
   Folate + 2 H+ + 2 NADH => 2 NAD+ + 5,6,7,8-Tetrahydrofolate  (cytoplasm)

3. 5,6,7,8-Tetrahydrofolate:NADP+ oxidoreductase, EC 1.5.1.3
   Folate + 2 H+ + 2 NADPH => 2 NADP+ + 5,6,7,8-Tetrahydrofolate  (cytoplasm)

4. 2-Amino-4-hydroxy-6-(erythro-1,2,3-trihydroxypropyl) dihydropteridine triphosphate phosphohydrolase (alkaline optimum) Folate biosynthesis EC:3.1.3.1
   2-Amino-4-hydroxy-6-(erythro-1,2,3-trihydroxypropyl)dihydropteridine triphosphate + 3 H2O => Dihydroneopterin + 2 H+ + 3 Phosphate  (extracellular)
   Genes: BMR1_02g01775

5. 2-Amino-4-hydroxy-6-(erythro-1,2,3-trihydroxypropyl) dihydropteridine triphosphate phosphohydrolase (alkaline optimum), EC 3.1.3.1
   2-Amino-4-hydroxy-6-(erythro-1,2,3-trihydroxypropyl)dihydropteridine triphosphate + 3 H2O => Dihydroneopterin + H+ + 3 Phosphate  (cytoplasm)
   Genes: BMR1_02g01775